NT5046 (franciscozorrilla/melanie_screen_GEMs): ATP-driven transport
Organism: an organism or community that the file does not name
5 reactions and 7 genes.
The model file names no subsystems; reactions are grouped by the subsystem or pathway that their identifiers have in BiGG, VMH, KEGG or MetaCyc, so a group may be only a fragment of its pathway.

reaction | equation | compartment | EC | gene rule | PMID
L-arginine transport via ABC system | ATP [cytosol] + H2O [cytosol] + L-Arginine [extracellular space] → ADP [cytosol] + L-Arginine [cytosol] + H+ [cytosol] + Phosphate [cytosol] | several | 3.6.3.21 | NZ_CP027002_1_971 or (NZ_CP027002_1_1616 and NZ_CP027002_1_1618 and NZ_CP027002_1_799) | -
L-asparagine transport via ABC system | ATP [cytosol] + H2O [cytosol] + L-Asparagine [extracellular space] → ADP [cytosol] + L-Asparagine [cytosol] + H+ [cytosol] + Phosphate [cytosol] | several | - | - | -
L-lysine transport via ABC system | ATP [cytosol] + H2O [cytosol] + L-Lysine [extracellular space] → ADP [cytosol] + H+ [cytosol] + L-Lysine [cytosol] + Phosphate [cytosol] | several | 3.6.3.21 | NZ_CP027002_1_971 | -
Raffinose transport via ABC system (import) | ATP [cytosol] + H2O [cytosol] + Raffinose [extracellular space] → ADP [cytosol] + H+ [cytosol] + Phosphate [cytosol] + Raffinose [cytosol] | several | - | NZ_CP027002_1_1212 and NZ_CP027002_1_1666 | -
L-threonine transport via ABC system | ATP [cytosol] + H2O [cytosol] + L-Threonine [extracellular space] → ADP [cytosol] + H+ [cytosol] + Phosphate [cytosol] + L-Threonine [cytosol] | several | - | NZ_CP027002_1_3435 | -

Genes: NZ_CP027002_1_971, NZ_CP027002_1_1616, NZ_CP027002_1_1618, NZ_CP027002_1_799, NZ_CP027002_1_1212, NZ_CP027002_1_1666, NZ_CP027002_1_3435